Xylene degradation - Pseudomonas putida DLL-E4
KEGG pathway ppud00622
Organism: Pseudomonas putida DLL-E4 (Prokaryotes > Bacteria > other Gammaproteobacteria > Pseudomonas)
The steps and any description are KEGG's general ones. This genome's genes are matched to them by orthology.
Class: Metabolism > Xenobiotics biodegradation and metabolism

Benzoate degradation, benzoate => catechol / methylbenzoate => methylcatechol (module M00551, complete in this genome)
1) Benzoate => (1R,6S)-1,6-Dihydroxycyclohexa-2,4-diene-1-carboxylate. Benzoate + NADH + H+ + Oxygen <=> (1R,6S)-1,6-Dihydroxycyclohexa-2,4-diene-1-carboxylate + NAD+ (R05621, EC 1.14.12.10). Catalysed by benzoate/toluate 1,2-dioxygenase subunit alpha: DW66_3025; benzoate/toluate 1,2-dioxygenase subunit beta: DW66_3024; benzoate/toluate 1,2-dioxygenase reductase component: DW66_3023.
2) (1R,6S)-1,6-Dihydroxycyclohexa-2,4-diene-1-carboxylate => Catechol. (1R,6S)-1,6-Dihydroxycyclohexa-2,4-diene-1-carboxylate + NAD+ <=> Catechol + NADH + CO2 + H+ (R00813, EC 1.3.1.25). Catalysed by dihydroxycyclohexadiene carboxylate dehydrogenase: DW66_3021.
3) New starting compound: Toluate => cis-1,2-Dihydroxy-4-methylcyclohexa-3,5-diene-1-carboxylate. Toluate + Oxygen + NADH + H+ <=> cis-1,2-Dihydroxy-4-methylcyclohexa-3,5-diene-1-carboxylate + NAD+ (R05290, EC 1.14.12.-). Catalysed by benzoate/toluate 1,2-dioxygenase subunit alpha: DW66_3025; benzoate/toluate 1,2-dioxygenase subunit beta: DW66_3024; benzoate/toluate 1,2-dioxygenase reductase component: DW66_3023.
4) cis-1,2-Dihydroxy-4-methylcyclohexa-3,5-diene-1-carboxylate => 4-Methylcatechol. cis-1,2-Dihydroxy-4-methylcyclohexa-3,5-diene-1-carboxylate + NAD+ <=> 4-Methylcatechol + CO2 + NADH + H+ (R05292, EC 1.3.1.67). Catalysed by dihydroxycyclohexadiene carboxylate dehydrogenase: DW66_3021.
5) New starting compound: o-Toluate => 1,2-Dihydroxy-6-methylcyclohexa-3,5-dienecarboxylate. o-Toluate + Oxygen + NADH + H+ <=> 1,2-Dihydroxy-6-methylcyclohexa-3,5-dienecarboxylate + NAD+ (R05428, EC 1.14.12.-). Catalysed by benzoate/toluate 1,2-dioxygenase subunit alpha: DW66_3025; benzoate/toluate 1,2-dioxygenase subunit beta: DW66_3024; benzoate/toluate 1,2-dioxygenase reductase component: DW66_3023.
6) 1,2-Dihydroxy-6-methylcyclohexa-3,5-dienecarboxylate => 2,3-Dihydroxytoluene. 1,2-Dihydroxy-6-methylcyclohexa-3,5-dienecarboxylate + NAD+ <=> 2,3-Dihydroxytoluene + NADH + CO2 + H+ (R05314, EC 1.3.1.68). Catalysed by dihydroxycyclohexadiene carboxylate dehydrogenase: DW66_3021.
7) New starting compound: m-Methylbenzoate => 1,6-Dihydroxy-5-methylcyclohexa-2,4-dienecarboxylate. m-Methylbenzoate + NADH + Oxygen + H+ <=> 1,6-Dihydroxy-5-methylcyclohexa-2,4-dienecarboxylate + NAD+ (R05665, EC 1.14.12.-). Catalysed by benzoate/toluate 1,2-dioxygenase subunit alpha: DW66_3025; benzoate/toluate 1,2-dioxygenase subunit beta: DW66_3024; benzoate/toluate 1,2-dioxygenase reductase component: DW66_3023.
8) 1,6-Dihydroxy-5-methylcyclohexa-2,4-dienecarboxylate => 2,3-Dihydroxytoluene. 1,6-Dihydroxy-5-methylcyclohexa-2,4-dienecarboxylate + NAD+ <=> 2,3-Dihydroxytoluene + CO2 + NADH + H+ (R05309, EC 1.3.1.-). Catalysed by dihydroxycyclohexadiene carboxylate dehydrogenase: DW66_3021.

Further reactions
- 2-Hydroxy-5-methyl-cis,cis-muconate <=> 2-Oxo-5-methyl-cis-muconate (R05389, EC 5.3.2.6). Catalysed by 4-oxalocrotonate tautomerase: DW66_3394.
- Toluate => cis-1,2-Dihydroxy-4-methylcyclohexa-3,5-diene-1-carboxylate. Toluate + Oxygen + NADPH + H+ <=> cis-1,2-Dihydroxy-4-methylcyclohexa-3,5-diene-1-carboxylate + NADP+ (R05291, EC 1.14.12.-). Catalysed by benzoate/toluate 1,2-dioxygenase subunit alpha: DW66_3025; benzoate/toluate 1,2-dioxygenase subunit beta: DW66_3024; benzoate/toluate 1,2-dioxygenase reductase component: DW66_3023.
- cis-1,2-Dihydroxy-4-methylcyclohexa-3,5-diene-1-carboxylate => 4-Methylcatechol. cis-1,2-Dihydroxy-4-methylcyclohexa-3,5-diene-1-carboxylate + NADP+ <=> 4-Methylcatechol + CO2 + NADPH + H+ (R05293, EC 1.3.1.67). Catalysed by dihydroxycyclohexadiene carboxylate dehydrogenase: DW66_3021.

Modules complete in this genome
- Benzoate degradation, benzoate => catechol / methylbenzoate => methylcatechol (M00551)
